modelPP_Hemoglobin (edkerk/pcSecYeastSpecies): Reactions with no subsystem (part 97 of 115)
Organism: Komagataella phaffii GS115
18080 reactions and 849 genes.

16115. r_PAS_chr4_0621_peptide_translation
   3150 H2O + 1575 ATP + 1575 GTP + 47 L-Tyrosyl-tRNA(Tyr) + 45 L-Alanyl-tRNA(Ala) + 33 L-Arginyl-tRNA(Arg) + 59 L-Asparaginyl-tRNA(Asn) + 6 L-Cysteinyl-tRNA(Cys) + 15 L-Glutaminyl-tRNA(Gln) + 46 Glycyl-tRNA(Gly) + 15 L-Histidyl-tRNA(His) + 32 L-Isoleucyl-tRNA(Ile) + 64 L-Leucyl-tRNA(Leu) + 32 L-Lysine-tRNA (Lys) + 11 L-Methionyl-tRNA (Met) + 42 L-Phenylalanyl-tRNA(Phe) + 36 L-Prolyl-tRNA(Pro) + 58 L-Seryl-tRNA(Ser) + 58 L-Threonyl-tRNA(Thr) + 15 L-Tryptophanyl-tRNA(Trp) + 51 L-Valyl-tRNA(Val) + 58 L-Aspartyl-tRNA(Asp) + 64 L-Glutamyl-tRNA(Glu) => 3150 H+ + 3150 Phosphate + 1575 ADP + 1575 GDP + 47 tRNA(Tyr) + 45 tRNA(Ala) + 33 tRNA(Arg) + 59 tRNA(Asn) + 6 tRNA(Cys) + 15 tRNA(Gln) + 46 tRNA(Gly) + 15 tRNA(His) + 32 tRNA(Ile) + 64 tRNA(Leu) + 32 tRNA(Lys) + 11 tRNA(Met) + 42 tRNA(Phe) + 36 tRNA(Pro) + 58 tRNA(Ser) + 58 tRNA(Thr) + 15 tRNA(Trp) + 51 tRNA(Val) + 58 tRNA(Asp) + 64 tRNA (Glu) + PAS_chr4_0621_peptide  (cytoplasm)

16116. r_PAS_chr4_0624_peptide_translation
   1922 H2O + 961 ATP + 961 GTP + 11 L-Tyrosyl-tRNA(Tyr) + 43 L-Alanyl-tRNA(Ala) + 22 L-Arginyl-tRNA(Arg) + 18 L-Asparaginyl-tRNA(Asn) + 2 L-Cysteinyl-tRNA(Cys) + 18 L-Glutaminyl-tRNA(Gln) + 38 Glycyl-tRNA(Gly) + 14 L-Histidyl-tRNA(His) + 27 L-Isoleucyl-tRNA(Ile) + 52 L-Leucyl-tRNA(Leu) + 28 L-Lysine-tRNA (Lys) + 12 L-Methionyl-tRNA (Met) + 19 L-Phenylalanyl-tRNA(Phe) + 18 L-Prolyl-tRNA(Pro) + 31 L-Seryl-tRNA(Ser) + 31 L-Threonyl-tRNA(Thr) + 3 L-Tryptophanyl-tRNA(Trp) + 36 L-Valyl-tRNA(Val) + 30 L-Aspartyl-tRNA(Asp) + 27 L-Glutamyl-tRNA(Glu) => 1922 H+ + 1922 Phosphate + 961 ADP + 961 GDP + 11 tRNA(Tyr) + 43 tRNA(Ala) + 22 tRNA(Arg) + 18 tRNA(Asn) + 2 tRNA(Cys) + 18 tRNA(Gln) + 38 tRNA(Gly) + 14 tRNA(His) + 27 tRNA(Ile) + 52 tRNA(Leu) + 28 tRNA(Lys) + 12 tRNA(Met) + 19 tRNA(Phe) + 18 tRNA(Pro) + 31 tRNA(Ser) + 31 tRNA(Thr) + 3 tRNA(Trp) + 36 tRNA(Val) + 30 tRNA(Asp) + 27 tRNA (Glu) + PAS_chr4_0624_peptide  (cytoplasm)

16117. r_PAS_chr4_0645_peptide_translation
   1730 H2O + 865 ATP + 865 GTP + 14 L-Tyrosyl-tRNA(Tyr) + 33 L-Alanyl-tRNA(Ala) + 15 L-Arginyl-tRNA(Arg) + 16 L-Asparaginyl-tRNA(Asn) + 7 L-Cysteinyl-tRNA(Cys) + 15 L-Glutaminyl-tRNA(Gln) + 36 Glycyl-tRNA(Gly) + 9 L-Histidyl-tRNA(His) + 31 L-Isoleucyl-tRNA(Ile) + 41 L-Leucyl-tRNA(Leu) + 39 L-Lysine-tRNA (Lys) + 8 L-Methionyl-tRNA (Met) + 16 L-Phenylalanyl-tRNA(Phe) + 17 L-Prolyl-tRNA(Pro) + 25 L-Seryl-tRNA(Ser) + 25 L-Threonyl-tRNA(Thr) + 3 L-Tryptophanyl-tRNA(Trp) + 30 L-Valyl-tRNA(Val) + 17 L-Aspartyl-tRNA(Asp) + 35 L-Glutamyl-tRNA(Glu) => 1730 H+ + 1730 Phosphate + 865 ADP + 865 GDP + 14 tRNA(Tyr) + 33 tRNA(Ala) + 15 tRNA(Arg) + 16 tRNA(Asn) + 7 tRNA(Cys) + 15 tRNA(Gln) + 36 tRNA(Gly) + 9 tRNA(His) + 31 tRNA(Ile) + 41 tRNA(Leu) + 39 tRNA(Lys) + 8 tRNA(Met) + 16 tRNA(Phe) + 17 tRNA(Pro) + 25 tRNA(Ser) + 25 tRNA(Thr) + 3 tRNA(Trp) + 30 tRNA(Val) + 17 tRNA(Asp) + 35 tRNA (Glu) + PAS_chr4_0645_peptide  (cytoplasm)

16118. r_PAS_chr4_0648_peptide_translation
   1194 H2O + 597 ATP + 597 GTP + 10 L-Tyrosyl-tRNA(Tyr) + 13 L-Alanyl-tRNA(Ala) + 11 L-Arginyl-tRNA(Arg) + 9 L-Asparaginyl-tRNA(Asn) + 4 L-Cysteinyl-tRNA(Cys) + 10 L-Glutaminyl-tRNA(Gln) + 16 Glycyl-tRNA(Gly) + 7 L-Histidyl-tRNA(His) + 26 L-Isoleucyl-tRNA(Ile) + 26 L-Leucyl-tRNA(Leu) + 19 L-Lysine-tRNA (Lys) + 8 L-Methionyl-tRNA (Met) + 15 L-Phenylalanyl-tRNA(Phe) + 15 L-Prolyl-tRNA(Pro) + 28 L-Seryl-tRNA(Ser) + 14 L-Threonyl-tRNA(Thr) + 3 L-Tryptophanyl-tRNA(Trp) + 22 L-Valyl-tRNA(Val) + 16 L-Aspartyl-tRNA(Asp) + 26 L-Glutamyl-tRNA(Glu) => 1194 H+ + 1194 Phosphate + 597 ADP + 597 GDP + 10 tRNA(Tyr) + 13 tRNA(Ala) + 11 tRNA(Arg) + 9 tRNA(Asn) + 4 tRNA(Cys) + 10 tRNA(Gln) + 16 tRNA(Gly) + 7 tRNA(His) + 26 tRNA(Ile) + 26 tRNA(Leu) + 19 tRNA(Lys) + 8 tRNA(Met) + 15 tRNA(Phe) + 15 tRNA(Pro) + 28 tRNA(Ser) + 14 tRNA(Thr) + 3 tRNA(Trp) + 22 tRNA(Val) + 16 tRNA(Asp) + 26 tRNA (Glu) + PAS_chr4_0648_peptide  (cytoplasm)

16119. r_PAS_chr4_0652_peptide_translation
   1034 H2O + 517 ATP + 517 GTP + 8 L-Tyrosyl-tRNA(Tyr) + 14 L-Alanyl-tRNA(Ala) + 7 L-Arginyl-tRNA(Arg) + 11 L-Asparaginyl-tRNA(Asn) + L-Cysteinyl-tRNA(Cys) + 7 L-Glutaminyl-tRNA(Gln) + 16 Glycyl-tRNA(Gly) + 6 L-Histidyl-tRNA(His) + 18 L-Isoleucyl-tRNA(Ile) + 39 L-Leucyl-tRNA(Leu) + 13 L-Lysine-tRNA (Lys) + 6 L-Methionyl-tRNA (Met) + 19 L-Phenylalanyl-tRNA(Phe) + 14 L-Prolyl-tRNA(Pro) + 23 L-Seryl-tRNA(Ser) + 17 L-Threonyl-tRNA(Thr) + 4 L-Tryptophanyl-tRNA(Trp) + 19 L-Valyl-tRNA(Val) + 10 L-Aspartyl-tRNA(Asp) + 6 L-Glutamyl-tRNA(Glu) => 1034 H+ + 1034 Phosphate + 517 ADP + 517 GDP + 8 tRNA(Tyr) + 14 tRNA(Ala) + 7 tRNA(Arg) + 11 tRNA(Asn) + tRNA(Cys) + 7 tRNA(Gln) + 16 tRNA(Gly) + 6 tRNA(His) + 18 tRNA(Ile) + 39 tRNA(Leu) + 13 tRNA(Lys) + 6 tRNA(Met) + 19 tRNA(Phe) + 14 tRNA(Pro) + 23 tRNA(Ser) + 17 tRNA(Thr) + 4 tRNA(Trp) + 19 tRNA(Val) + 10 tRNA(Asp) + 6 tRNA (Glu) + PAS_chr4_0652_peptide  (cytoplasm)

16120. r_PAS_chr4_0662_peptide_translation
   5066 H2O + 2533 ATP + 2533 GTP + 50 L-Tyrosyl-tRNA(Tyr) + 78 L-Alanyl-tRNA(Ala) + 59 L-Arginyl-tRNA(Arg) + 71 L-Asparaginyl-tRNA(Asn) + 15 L-Cysteinyl-tRNA(Cys) + 50 L-Glutaminyl-tRNA(Gln) + 70 Glycyl-tRNA(Gly) + 23 L-Histidyl-tRNA(His) + 95 L-Isoleucyl-tRNA(Ile) + 131 L-Leucyl-tRNA(Leu) + 69 L-Lysine-tRNA (Lys) + 27 L-Methionyl-tRNA (Met) + 67 L-Phenylalanyl-tRNA(Phe) + 44 L-Prolyl-tRNA(Pro) + 94 L-Seryl-tRNA(Ser) + 77 L-Threonyl-tRNA(Thr) + 17 L-Tryptophanyl-tRNA(Trp) + 80 L-Valyl-tRNA(Val) + 80 L-Aspartyl-tRNA(Asp) + 69 L-Glutamyl-tRNA(Glu) => 5066 H+ + 5066 Phosphate + 2533 ADP + 2533 GDP + 50 tRNA(Tyr) + 78 tRNA(Ala) + 59 tRNA(Arg) + 71 tRNA(Asn) + 15 tRNA(Cys) + 50 tRNA(Gln) + 70 tRNA(Gly) + 23 tRNA(His) + 95 tRNA(Ile) + 131 tRNA(Leu) + 69 tRNA(Lys) + 27 tRNA(Met) + 67 tRNA(Phe) + 44 tRNA(Pro) + 94 tRNA(Ser) + 77 tRNA(Thr) + 17 tRNA(Trp) + 80 tRNA(Val) + 80 tRNA(Asp) + 69 tRNA (Glu) + PAS_chr4_0662_peptide  (cytoplasm)

16121. r_PAS_chr4_0664_peptide_translation
   1290 H2O + 645 ATP + 645 GTP + 13 L-Tyrosyl-tRNA(Tyr) + 17 L-Alanyl-tRNA(Ala) + 14 L-Arginyl-tRNA(Arg) + 16 L-Asparaginyl-tRNA(Asn) + 8 L-Cysteinyl-tRNA(Cys) + 11 L-Glutaminyl-tRNA(Gln) + 25 Glycyl-tRNA(Gly) + 4 L-Histidyl-tRNA(His) + 25 L-Isoleucyl-tRNA(Ile) + 33 L-Leucyl-tRNA(Leu) + 20 L-Lysine-tRNA (Lys) + 5 L-Methionyl-tRNA (Met) + 7 L-Phenylalanyl-tRNA(Phe) + 10 L-Prolyl-tRNA(Pro) + 28 L-Seryl-tRNA(Ser) + 19 L-Threonyl-tRNA(Thr) + 4 L-Tryptophanyl-tRNA(Trp) + 19 L-Valyl-tRNA(Val) + 22 L-Aspartyl-tRNA(Asp) + 22 L-Glutamyl-tRNA(Glu) => 1290 H+ + 1290 Phosphate + 645 ADP + 645 GDP + 13 tRNA(Tyr) + 17 tRNA(Ala) + 14 tRNA(Arg) + 16 tRNA(Asn) + 8 tRNA(Cys) + 11 tRNA(Gln) + 25 tRNA(Gly) + 4 tRNA(His) + 25 tRNA(Ile) + 33 tRNA(Leu) + 20 tRNA(Lys) + 5 tRNA(Met) + 7 tRNA(Phe) + 10 tRNA(Pro) + 28 tRNA(Ser) + 19 tRNA(Thr) + 4 tRNA(Trp) + 19 tRNA(Val) + 22 tRNA(Asp) + 22 tRNA (Glu) + PAS_chr4_0664_peptide  (cytoplasm)

16122. r_PAS_chr4_0665_peptide_translation
   1798 H2O + 899 ATP + 899 GTP + 10 L-Tyrosyl-tRNA(Tyr) + 35 L-Alanyl-tRNA(Ala) + 16 L-Arginyl-tRNA(Arg) + 29 L-Asparaginyl-tRNA(Asn) + 8 L-Cysteinyl-tRNA(Cys) + 9 L-Glutaminyl-tRNA(Gln) + 26 Glycyl-tRNA(Gly) + 9 L-Histidyl-tRNA(His) + 36 L-Isoleucyl-tRNA(Ile) + 51 L-Leucyl-tRNA(Leu) + 37 L-Lysine-tRNA (Lys) + 5 L-Methionyl-tRNA (Met) + 13 L-Phenylalanyl-tRNA(Phe) + 12 L-Prolyl-tRNA(Pro) + 31 L-Seryl-tRNA(Ser) + 24 L-Threonyl-tRNA(Thr) + L-Tryptophanyl-tRNA(Trp) + 33 L-Valyl-tRNA(Val) + 37 L-Aspartyl-tRNA(Asp) + 27 L-Glutamyl-tRNA(Glu) => 1798 H+ + 1798 Phosphate + 899 ADP + 899 GDP + 10 tRNA(Tyr) + 35 tRNA(Ala) + 16 tRNA(Arg) + 29 tRNA(Asn) + 8 tRNA(Cys) + 9 tRNA(Gln) + 26 tRNA(Gly) + 9 tRNA(His) + 36 tRNA(Ile) + 51 tRNA(Leu) + 37 tRNA(Lys) + 5 tRNA(Met) + 13 tRNA(Phe) + 12 tRNA(Pro) + 31 tRNA(Ser) + 24 tRNA(Thr) + tRNA(Trp) + 33 tRNA(Val) + 37 tRNA(Asp) + 27 tRNA (Glu) + PAS_chr4_0665_peptide  (cytoplasm)

16123. r_PAS_chr4_0674_peptide_translation
   494 H2O + 247 ATP + 247 GTP + 2 L-Tyrosyl-tRNA(Tyr) + 6 L-Alanyl-tRNA(Ala) + 9 L-Arginyl-tRNA(Arg) + 4 L-Asparaginyl-tRNA(Asn) + 4 L-Glutaminyl-tRNA(Gln) + 7 Glycyl-tRNA(Gly) + 2 L-Histidyl-tRNA(His) + 11 L-Isoleucyl-tRNA(Ile) + 9 L-Leucyl-tRNA(Leu) + 8 L-Lysine-tRNA (Lys) + 3 L-Methionyl-tRNA (Met) + 6 L-Phenylalanyl-tRNA(Phe) + 6 L-Prolyl-tRNA(Pro) + 5 L-Seryl-tRNA(Ser) + 8 L-Threonyl-tRNA(Thr) + 10 L-Valyl-tRNA(Val) + 12 L-Aspartyl-tRNA(Asp) + 11 L-Glutamyl-tRNA(Glu) => 494 H+ + 494 Phosphate + 247 ADP + 247 GDP + 2 tRNA(Tyr) + 6 tRNA(Ala) + 9 tRNA(Arg) + 4 tRNA(Asn) + 4 tRNA(Gln) + 7 tRNA(Gly) + 2 tRNA(His) + 11 tRNA(Ile) + 9 tRNA(Leu) + 8 tRNA(Lys) + 3 tRNA(Met) + 6 tRNA(Phe) + 6 tRNA(Pro) + 5 tRNA(Ser) + 8 tRNA(Thr) + 10 tRNA(Val) + 12 tRNA(Asp) + 11 tRNA (Glu) + PAS_chr4_0674_peptide  (cytoplasm)

16124. r_PAS_chr4_0677_peptide_translation
   1890 H2O + 945 ATP + 945 GTP + 20 L-Tyrosyl-tRNA(Tyr) + 50 L-Alanyl-tRNA(Ala) + 16 L-Arginyl-tRNA(Arg) + 22 L-Asparaginyl-tRNA(Asn) + 4 L-Cysteinyl-tRNA(Cys) + 12 L-Glutaminyl-tRNA(Gln) + 32 Glycyl-tRNA(Gly) + 10 L-Histidyl-tRNA(His) + 29 L-Isoleucyl-tRNA(Ile) + 37 L-Leucyl-tRNA(Leu) + 35 L-Lysine-tRNA (Lys) + 9 L-Methionyl-tRNA (Met) + 23 L-Phenylalanyl-tRNA(Phe) + 27 L-Prolyl-tRNA(Pro) + 35 L-Seryl-tRNA(Ser) + 23 L-Threonyl-tRNA(Thr) + 6 L-Tryptophanyl-tRNA(Trp) + 24 L-Valyl-tRNA(Val) + 28 L-Aspartyl-tRNA(Asp) + 30 L-Glutamyl-tRNA(Glu) => 1890 H+ + 1890 Phosphate + 945 ADP + 945 GDP + 20 tRNA(Tyr) + 50 tRNA(Ala) + 16 tRNA(Arg) + 22 tRNA(Asn) + 4 tRNA(Cys) + 12 tRNA(Gln) + 32 tRNA(Gly) + 10 tRNA(His) + 29 tRNA(Ile) + 37 tRNA(Leu) + 35 tRNA(Lys) + 9 tRNA(Met) + 23 tRNA(Phe) + 27 tRNA(Pro) + 35 tRNA(Ser) + 23 tRNA(Thr) + 6 tRNA(Trp) + 24 tRNA(Val) + 28 tRNA(Asp) + 30 tRNA (Glu) + PAS_chr4_0677_peptide  (cytoplasm)

16125. r_PAS_chr4_0684_peptide_translation
   1310 H2O + 655 ATP + 655 GTP + 9 L-Tyrosyl-tRNA(Tyr) + 33 L-Alanyl-tRNA(Ala) + 14 L-Arginyl-tRNA(Arg) + 7 L-Asparaginyl-tRNA(Asn) + 4 L-Cysteinyl-tRNA(Cys) + 5 L-Glutaminyl-tRNA(Gln) + 30 Glycyl-tRNA(Gly) + 9 L-Histidyl-tRNA(His) + 21 L-Isoleucyl-tRNA(Ile) + 29 L-Leucyl-tRNA(Leu) + 20 L-Lysine-tRNA (Lys) + 6 L-Methionyl-tRNA (Met) + 9 L-Phenylalanyl-tRNA(Phe) + 20 L-Prolyl-tRNA(Pro) + 18 L-Seryl-tRNA(Ser) + 20 L-Threonyl-tRNA(Thr) + 4 L-Tryptophanyl-tRNA(Trp) + 25 L-Valyl-tRNA(Val) + 21 L-Aspartyl-tRNA(Asp) + 23 L-Glutamyl-tRNA(Glu) => 1310 H+ + 1310 Phosphate + 655 ADP + 655 GDP + 9 tRNA(Tyr) + 33 tRNA(Ala) + 14 tRNA(Arg) + 7 tRNA(Asn) + 4 tRNA(Cys) + 5 tRNA(Gln) + 30 tRNA(Gly) + 9 tRNA(His) + 21 tRNA(Ile) + 29 tRNA(Leu) + 20 tRNA(Lys) + 6 tRNA(Met) + 9 tRNA(Phe) + 20 tRNA(Pro) + 18 tRNA(Ser) + 20 tRNA(Thr) + 4 tRNA(Trp) + 25 tRNA(Val) + 21 tRNA(Asp) + 23 tRNA (Glu) + PAS_chr4_0684_peptide  (cytoplasm)

16126. r_PAS_chr4_0688_peptide_translation
   1294 H2O + 647 ATP + 647 GTP + 11 L-Tyrosyl-tRNA(Tyr) + 28 L-Alanyl-tRNA(Ala) + 19 L-Arginyl-tRNA(Arg) + 10 L-Asparaginyl-tRNA(Asn) + 3 L-Cysteinyl-tRNA(Cys) + 15 L-Glutaminyl-tRNA(Gln) + 28 Glycyl-tRNA(Gly) + 4 L-Histidyl-tRNA(His) + 20 L-Isoleucyl-tRNA(Ile) + 34 L-Leucyl-tRNA(Leu) + 22 L-Lysine-tRNA (Lys) + 11 L-Methionyl-tRNA (Met) + 8 L-Phenylalanyl-tRNA(Phe) + 16 L-Prolyl-tRNA(Pro) + 15 L-Seryl-tRNA(Ser) + 24 L-Threonyl-tRNA(Thr) + L-Tryptophanyl-tRNA(Trp) + 26 L-Valyl-tRNA(Val) + 9 L-Aspartyl-tRNA(Asp) + 19 L-Glutamyl-tRNA(Glu) => 1294 H+ + 1294 Phosphate + 647 ADP + 647 GDP + 11 tRNA(Tyr) + 28 tRNA(Ala) + 19 tRNA(Arg) + 10 tRNA(Asn) + 3 tRNA(Cys) + 15 tRNA(Gln) + 28 tRNA(Gly) + 4 tRNA(His) + 20 tRNA(Ile) + 34 tRNA(Leu) + 22 tRNA(Lys) + 11 tRNA(Met) + 8 tRNA(Phe) + 16 tRNA(Pro) + 15 tRNA(Ser) + 24 tRNA(Thr) + tRNA(Trp) + 26 tRNA(Val) + 9 tRNA(Asp) + 19 tRNA (Glu) + PAS_chr4_0688_peptide  (cytoplasm)

16127. r_PAS_chr4_0691_peptide_translation
   2190 H2O + 1095 ATP + 1095 GTP + 21 L-Tyrosyl-tRNA(Tyr) + 17 L-Alanyl-tRNA(Ala) + 19 L-Arginyl-tRNA(Arg) + 32 L-Asparaginyl-tRNA(Asn) + 4 L-Cysteinyl-tRNA(Cys) + 26 L-Glutaminyl-tRNA(Gln) + 28 Glycyl-tRNA(Gly) + 17 L-Histidyl-tRNA(His) + 37 L-Isoleucyl-tRNA(Ile) + 46 L-Leucyl-tRNA(Leu) + 40 L-Lysine-tRNA (Lys) + 13 L-Methionyl-tRNA (Met) + 33 L-Phenylalanyl-tRNA(Phe) + 30 L-Prolyl-tRNA(Pro) + 54 L-Seryl-tRNA(Ser) + 30 L-Threonyl-tRNA(Thr) + 7 L-Tryptophanyl-tRNA(Trp) + 24 L-Valyl-tRNA(Val) + 38 L-Aspartyl-tRNA(Asp) + 31 L-Glutamyl-tRNA(Glu) => 2190 H+ + 2190 Phosphate + 1095 ADP + 1095 GDP + 21 tRNA(Tyr) + 17 tRNA(Ala) + 19 tRNA(Arg) + 32 tRNA(Asn) + 4 tRNA(Cys) + 26 tRNA(Gln) + 28 tRNA(Gly) + 17 tRNA(His) + 37 tRNA(Ile) + 46 tRNA(Leu) + 40 tRNA(Lys) + 13 tRNA(Met) + 33 tRNA(Phe) + 30 tRNA(Pro) + 54 tRNA(Ser) + 30 tRNA(Thr) + 7 tRNA(Trp) + 24 tRNA(Val) + 38 tRNA(Asp) + 31 tRNA (Glu) + PAS_chr4_0691_peptide  (cytoplasm)

16128. r_PAS_chr4_0692_peptide_translation
   1686 H2O + 843 ATP + 843 GTP + 15 L-Tyrosyl-tRNA(Tyr) + 23 L-Alanyl-tRNA(Ala) + 19 L-Arginyl-tRNA(Arg) + 18 L-Asparaginyl-tRNA(Asn) + 6 L-Cysteinyl-tRNA(Cys) + 15 L-Glutaminyl-tRNA(Gln) + 35 Glycyl-tRNA(Gly) + 12 L-Histidyl-tRNA(His) + 34 L-Isoleucyl-tRNA(Ile) + 37 L-Leucyl-tRNA(Leu) + 24 L-Lysine-tRNA (Lys) + 5 L-Methionyl-tRNA (Met) + 20 L-Phenylalanyl-tRNA(Phe) + 15 L-Prolyl-tRNA(Pro) + 30 L-Seryl-tRNA(Ser) + 20 L-Threonyl-tRNA(Thr) + 16 L-Tryptophanyl-tRNA(Trp) + 23 L-Valyl-tRNA(Val) + 25 L-Aspartyl-tRNA(Asp) + 29 L-Glutamyl-tRNA(Glu) => 1686 H+ + 1686 Phosphate + 843 ADP + 843 GDP + 15 tRNA(Tyr) + 23 tRNA(Ala) + 19 tRNA(Arg) + 18 tRNA(Asn) + 6 tRNA(Cys) + 15 tRNA(Gln) + 35 tRNA(Gly) + 12 tRNA(His) + 34 tRNA(Ile) + 37 tRNA(Leu) + 24 tRNA(Lys) + 5 tRNA(Met) + 20 tRNA(Phe) + 15 tRNA(Pro) + 30 tRNA(Ser) + 20 tRNA(Thr) + 16 tRNA(Trp) + 23 tRNA(Val) + 25 tRNA(Asp) + 29 tRNA (Glu) + PAS_chr4_0692_peptide  (cytoplasm)

16129. r_PAS_chr4_0697_peptide_translation
   1274 H2O + 637 ATP + 637 GTP + 12 L-Tyrosyl-tRNA(Tyr) + 16 L-Alanyl-tRNA(Ala) + 7 L-Arginyl-tRNA(Arg) + 20 L-Asparaginyl-tRNA(Asn) + 3 L-Cysteinyl-tRNA(Cys) + 14 L-Glutaminyl-tRNA(Gln) + 18 Glycyl-tRNA(Gly) + 9 L-Histidyl-tRNA(His) + 28 L-Isoleucyl-tRNA(Ile) + 32 L-Leucyl-tRNA(Leu) + 26 L-Lysine-tRNA (Lys) + 6 L-Methionyl-tRNA (Met) + 12 L-Phenylalanyl-tRNA(Phe) + 8 L-Prolyl-tRNA(Pro) + 24 L-Seryl-tRNA(Ser) + 16 L-Threonyl-tRNA(Thr) + 4 L-Tryptophanyl-tRNA(Trp) + 17 L-Valyl-tRNA(Val) + 20 L-Aspartyl-tRNA(Asp) + 26 L-Glutamyl-tRNA(Glu) => 1274 H+ + 1274 Phosphate + 637 ADP + 637 GDP + 12 tRNA(Tyr) + 16 tRNA(Ala) + 7 tRNA(Arg) + 20 tRNA(Asn) + 3 tRNA(Cys) + 14 tRNA(Gln) + 18 tRNA(Gly) + 9 tRNA(His) + 28 tRNA(Ile) + 32 tRNA(Leu) + 26 tRNA(Lys) + 6 tRNA(Met) + 12 tRNA(Phe) + 8 tRNA(Pro) + 24 tRNA(Ser) + 16 tRNA(Thr) + 4 tRNA(Trp) + 17 tRNA(Val) + 20 tRNA(Asp) + 26 tRNA (Glu) + PAS_chr4_0697_peptide  (cytoplasm)

16130. r_PAS_chr4_0700_peptide_translation
   3454 H2O + 1727 ATP + 1727 GTP + 23 L-Tyrosyl-tRNA(Tyr) + 27 L-Alanyl-tRNA(Ala) + 33 L-Arginyl-tRNA(Arg) + 73 L-Asparaginyl-tRNA(Asn) + 12 L-Cysteinyl-tRNA(Cys) + 33 L-Glutaminyl-tRNA(Gln) + 31 Glycyl-tRNA(Gly) + 19 L-Histidyl-tRNA(His) + 67 L-Isoleucyl-tRNA(Ile) + 90 L-Leucyl-tRNA(Leu) + 70 L-Lysine-tRNA (Lys) + 13 L-Methionyl-tRNA (Met) + 46 L-Phenylalanyl-tRNA(Phe) + 36 L-Prolyl-tRNA(Pro) + 91 L-Seryl-tRNA(Ser) + 56 L-Threonyl-tRNA(Thr) + 9 L-Tryptophanyl-tRNA(Trp) + 43 L-Valyl-tRNA(Val) + 41 L-Aspartyl-tRNA(Asp) + 50 L-Glutamyl-tRNA(Glu) => 3454 H+ + 3454 Phosphate + 1727 ADP + 1727 GDP + 23 tRNA(Tyr) + 27 tRNA(Ala) + 33 tRNA(Arg) + 73 tRNA(Asn) + 12 tRNA(Cys) + 33 tRNA(Gln) + 31 tRNA(Gly) + 19 tRNA(His) + 67 tRNA(Ile) + 90 tRNA(Leu) + 70 tRNA(Lys) + 13 tRNA(Met) + 46 tRNA(Phe) + 36 tRNA(Pro) + 91 tRNA(Ser) + 56 tRNA(Thr) + 9 tRNA(Trp) + 43 tRNA(Val) + 41 tRNA(Asp) + 50 tRNA (Glu) + PAS_chr4_0700_peptide  (cytoplasm)

16131. r_PAS_chr4_0703_peptide_translation
   2250 H2O + 1125 ATP + 1125 GTP + 25 L-Tyrosyl-tRNA(Tyr) + 42 L-Alanyl-tRNA(Ala) + 22 L-Arginyl-tRNA(Arg) + 22 L-Asparaginyl-tRNA(Asn) + 7 L-Cysteinyl-tRNA(Cys) + 13 L-Glutaminyl-tRNA(Gln) + 52 Glycyl-tRNA(Gly) + 8 L-Histidyl-tRNA(His) + 29 L-Isoleucyl-tRNA(Ile) + 49 L-Leucyl-tRNA(Leu) + 40 L-Lysine-tRNA (Lys) + 6 L-Methionyl-tRNA (Met) + 26 L-Phenylalanyl-tRNA(Phe) + 26 L-Prolyl-tRNA(Pro) + 40 L-Seryl-tRNA(Ser) + 35 L-Threonyl-tRNA(Thr) + 3 L-Tryptophanyl-tRNA(Trp) + 43 L-Valyl-tRNA(Val) + 36 L-Aspartyl-tRNA(Asp) + 38 L-Glutamyl-tRNA(Glu) => 2250 H+ + 2250 Phosphate + 1125 ADP + 1125 GDP + 25 tRNA(Tyr) + 42 tRNA(Ala) + 22 tRNA(Arg) + 22 tRNA(Asn) + 7 tRNA(Cys) + 13 tRNA(Gln) + 52 tRNA(Gly) + 8 tRNA(His) + 29 tRNA(Ile) + 49 tRNA(Leu) + 40 tRNA(Lys) + 6 tRNA(Met) + 26 tRNA(Phe) + 26 tRNA(Pro) + 40 tRNA(Ser) + 35 tRNA(Thr) + 3 tRNA(Trp) + 43 tRNA(Val) + 36 tRNA(Asp) + 38 tRNA (Glu) + PAS_chr4_0703_peptide  (cytoplasm)

16132. r_PAS_chr4_0705_peptide_translation
   1974 H2O + 987 ATP + 987 GTP + 20 L-Tyrosyl-tRNA(Tyr) + 21 L-Alanyl-tRNA(Ala) + 24 L-Arginyl-tRNA(Arg) + 31 L-Asparaginyl-tRNA(Asn) + 7 L-Cysteinyl-tRNA(Cys) + 20 L-Glutaminyl-tRNA(Gln) + 22 Glycyl-tRNA(Gly) + 8 L-Histidyl-tRNA(His) + 38 L-Isoleucyl-tRNA(Ile) + 52 L-Leucyl-tRNA(Leu) + 39 L-Lysine-tRNA (Lys) + 11 L-Methionyl-tRNA (Met) + 17 L-Phenylalanyl-tRNA(Phe) + 23 L-Prolyl-tRNA(Pro) + 36 L-Seryl-tRNA(Ser) + 28 L-Threonyl-tRNA(Thr) + 2 L-Tryptophanyl-tRNA(Trp) + 29 L-Valyl-tRNA(Val) + 35 L-Aspartyl-tRNA(Asp) + 30 L-Glutamyl-tRNA(Glu) => 1974 H+ + 1974 Phosphate + 987 ADP + 987 GDP + 20 tRNA(Tyr) + 21 tRNA(Ala) + 24 tRNA(Arg) + 31 tRNA(Asn) + 7 tRNA(Cys) + 20 tRNA(Gln) + 22 tRNA(Gly) + 8 tRNA(His) + 38 tRNA(Ile) + 52 tRNA(Leu) + 39 tRNA(Lys) + 11 tRNA(Met) + 17 tRNA(Phe) + 23 tRNA(Pro) + 36 tRNA(Ser) + 28 tRNA(Thr) + 2 tRNA(Trp) + 29 tRNA(Val) + 35 tRNA(Asp) + 30 tRNA (Glu) + PAS_chr4_0705_peptide  (cytoplasm)

16133. r_PAS_chr4_0709_peptide_translation
   4294 H2O + 2147 ATP + 2147 GTP + 49 L-Tyrosyl-tRNA(Tyr) + 56 L-Alanyl-tRNA(Ala) + 55 L-Arginyl-tRNA(Arg) + 45 L-Asparaginyl-tRNA(Asn) + 8 L-Cysteinyl-tRNA(Cys) + 28 L-Glutaminyl-tRNA(Gln) + 58 Glycyl-tRNA(Gly) + 18 L-Histidyl-tRNA(His) + 73 L-Isoleucyl-tRNA(Ile) + 97 L-Leucyl-tRNA(Leu) + 90 L-Lysine-tRNA (Lys) + 19 L-Methionyl-tRNA (Met) + 45 L-Phenylalanyl-tRNA(Phe) + 51 L-Prolyl-tRNA(Pro) + 59 L-Seryl-tRNA(Ser) + 62 L-Threonyl-tRNA(Thr) + 23 L-Tryptophanyl-tRNA(Trp) + 82 L-Valyl-tRNA(Val) + 76 L-Aspartyl-tRNA(Asp) + 79 L-Glutamyl-tRNA(Glu) => 4294 H+ + 4294 Phosphate + 2147 ADP + 2147 GDP + 49 tRNA(Tyr) + 56 tRNA(Ala) + 55 tRNA(Arg) + 45 tRNA(Asn) + 8 tRNA(Cys) + 28 tRNA(Gln) + 58 tRNA(Gly) + 18 tRNA(His) + 73 tRNA(Ile) + 97 tRNA(Leu) + 90 tRNA(Lys) + 19 tRNA(Met) + 45 tRNA(Phe) + 51 tRNA(Pro) + 59 tRNA(Ser) + 62 tRNA(Thr) + 23 tRNA(Trp) + 82 tRNA(Val) + 76 tRNA(Asp) + 79 tRNA (Glu) + PAS_chr4_0709_peptide  (cytoplasm)

16134. r_PAS_chr4_0712_peptide_translation
   1866 H2O + 933 ATP + 933 GTP + 24 L-Tyrosyl-tRNA(Tyr) + 31 L-Alanyl-tRNA(Ala) + 13 L-Arginyl-tRNA(Arg) + 18 L-Asparaginyl-tRNA(Asn) + 4 L-Cysteinyl-tRNA(Cys) + 18 L-Glutaminyl-tRNA(Gln) + 18 Glycyl-tRNA(Gly) + 9 L-Histidyl-tRNA(His) + 42 L-Isoleucyl-tRNA(Ile) + 72 L-Leucyl-tRNA(Leu) + 18 L-Lysine-tRNA (Lys) + 6 L-Methionyl-tRNA (Met) + 38 L-Phenylalanyl-tRNA(Phe) + 24 L-Prolyl-tRNA(Pro) + 36 L-Seryl-tRNA(Ser) + 21 L-Threonyl-tRNA(Thr) + 9 L-Tryptophanyl-tRNA(Trp) + 34 L-Valyl-tRNA(Val) + 19 L-Aspartyl-tRNA(Asp) + 12 L-Glutamyl-tRNA(Glu) => 1866 H+ + 1866 Phosphate + 933 ADP + 933 GDP + 24 tRNA(Tyr) + 31 tRNA(Ala) + 13 tRNA(Arg) + 18 tRNA(Asn) + 4 tRNA(Cys) + 18 tRNA(Gln) + 18 tRNA(Gly) + 9 tRNA(His) + 42 tRNA(Ile) + 72 tRNA(Leu) + 18 tRNA(Lys) + 6 tRNA(Met) + 38 tRNA(Phe) + 24 tRNA(Pro) + 36 tRNA(Ser) + 21 tRNA(Thr) + 9 tRNA(Trp) + 34 tRNA(Val) + 19 tRNA(Asp) + 12 tRNA (Glu) + PAS_chr4_0712_peptide  (cytoplasm)

16135. r_PAS_chr4_0730_peptide_translation
   942 H2O + 471 ATP + 471 GTP + 7 L-Tyrosyl-tRNA(Tyr) + 11 L-Alanyl-tRNA(Ala) + 7 L-Arginyl-tRNA(Arg) + 14 L-Asparaginyl-tRNA(Asn) + 5 L-Cysteinyl-tRNA(Cys) + 5 L-Glutaminyl-tRNA(Gln) + 20 Glycyl-tRNA(Gly) + 7 L-Histidyl-tRNA(His) + 16 L-Isoleucyl-tRNA(Ile) + 16 L-Leucyl-tRNA(Leu) + 12 L-Lysine-tRNA (Lys) + 5 L-Methionyl-tRNA (Met) + 16 L-Phenylalanyl-tRNA(Phe) + 11 L-Prolyl-tRNA(Pro) + 11 L-Seryl-tRNA(Ser) + 13 L-Threonyl-tRNA(Thr) + 3 L-Tryptophanyl-tRNA(Trp) + 20 L-Valyl-tRNA(Val) + 15 L-Aspartyl-tRNA(Asp) + 21 L-Glutamyl-tRNA(Glu) => 942 H+ + 942 Phosphate + 471 ADP + 471 GDP + 7 tRNA(Tyr) + 11 tRNA(Ala) + 7 tRNA(Arg) + 14 tRNA(Asn) + 5 tRNA(Cys) + 5 tRNA(Gln) + 20 tRNA(Gly) + 7 tRNA(His) + 16 tRNA(Ile) + 16 tRNA(Leu) + 12 tRNA(Lys) + 5 tRNA(Met) + 16 tRNA(Phe) + 11 tRNA(Pro) + 11 tRNA(Ser) + 13 tRNA(Thr) + 3 tRNA(Trp) + 20 tRNA(Val) + 15 tRNA(Asp) + 21 tRNA (Glu) + PAS_chr4_0730_peptide  (cytoplasm)

16136. r_PAS_chr4_0731_peptide_translation
   1758 H2O + 879 ATP + 879 GTP + 9 L-Tyrosyl-tRNA(Tyr) + 25 L-Alanyl-tRNA(Ala) + 20 L-Arginyl-tRNA(Arg) + 9 L-Asparaginyl-tRNA(Asn) + 4 L-Cysteinyl-tRNA(Cys) + 16 L-Glutaminyl-tRNA(Gln) + 32 Glycyl-tRNA(Gly) + 8 L-Histidyl-tRNA(His) + 33 L-Isoleucyl-tRNA(Ile) + 45 L-Leucyl-tRNA(Leu) + 44 L-Lysine-tRNA (Lys) + 12 L-Methionyl-tRNA (Met) + 9 L-Phenylalanyl-tRNA(Phe) + 26 L-Prolyl-tRNA(Pro) + 28 L-Seryl-tRNA(Ser) + 23 L-Threonyl-tRNA(Thr) + 24 L-Valyl-tRNA(Val) + 31 L-Aspartyl-tRNA(Asp) + 41 L-Glutamyl-tRNA(Glu) => 1758 H+ + 1758 Phosphate + 879 ADP + 879 GDP + 9 tRNA(Tyr) + 25 tRNA(Ala) + 20 tRNA(Arg) + 9 tRNA(Asn) + 4 tRNA(Cys) + 16 tRNA(Gln) + 32 tRNA(Gly) + 8 tRNA(His) + 33 tRNA(Ile) + 45 tRNA(Leu) + 44 tRNA(Lys) + 12 tRNA(Met) + 9 tRNA(Phe) + 26 tRNA(Pro) + 28 tRNA(Ser) + 23 tRNA(Thr) + 24 tRNA(Val) + 31 tRNA(Asp) + 41 tRNA (Glu) + PAS_chr4_0731_peptide  (cytoplasm)

16137. r_PAS_chr4_0732_peptide_translation
   4654 H2O + 2327 ATP + 2327 GTP + 25 L-Tyrosyl-tRNA(Tyr) + 89 L-Alanyl-tRNA(Ala) + 53 L-Arginyl-tRNA(Arg) + 34 L-Asparaginyl-tRNA(Asn) + 20 L-Cysteinyl-tRNA(Cys) + 33 L-Glutaminyl-tRNA(Gln) + 76 Glycyl-tRNA(Gly) + 21 L-Histidyl-tRNA(His) + 97 L-Isoleucyl-tRNA(Ile) + 117 L-Leucyl-tRNA(Leu) + 64 L-Lysine-tRNA (Lys) + 23 L-Methionyl-tRNA (Met) + 47 L-Phenylalanyl-tRNA(Phe) + 47 L-Prolyl-tRNA(Pro) + 96 L-Seryl-tRNA(Ser) + 74 L-Threonyl-tRNA(Thr) + 17 L-Tryptophanyl-tRNA(Trp) + 100 L-Valyl-tRNA(Val) + 57 L-Aspartyl-tRNA(Asp) + 73 L-Glutamyl-tRNA(Glu) => 4654 H+ + 4654 Phosphate + 2327 ADP + 2327 GDP + 25 tRNA(Tyr) + 89 tRNA(Ala) + 53 tRNA(Arg) + 34 tRNA(Asn) + 20 tRNA(Cys) + 33 tRNA(Gln) + 76 tRNA(Gly) + 21 tRNA(His) + 97 tRNA(Ile) + 117 tRNA(Leu) + 64 tRNA(Lys) + 23 tRNA(Met) + 47 tRNA(Phe) + 47 tRNA(Pro) + 96 tRNA(Ser) + 74 tRNA(Thr) + 17 tRNA(Trp) + 100 tRNA(Val) + 57 tRNA(Asp) + 73 tRNA (Glu) + PAS_chr4_0732_peptide  (cytoplasm)

16138. r_PAS_chr4_0733_peptide_translation
   2554 H2O + 1277 ATP + 1277 GTP + 19 L-Tyrosyl-tRNA(Tyr) + 57 L-Alanyl-tRNA(Ala) + 38 L-Arginyl-tRNA(Arg) + 20 L-Asparaginyl-tRNA(Asn) + 14 L-Cysteinyl-tRNA(Cys) + 19 L-Glutaminyl-tRNA(Gln) + 60 Glycyl-tRNA(Gly) + 29 L-Histidyl-tRNA(His) + 34 L-Isoleucyl-tRNA(Ile) + 48 L-Leucyl-tRNA(Leu) + 29 L-Lysine-tRNA (Lys) + 19 L-Methionyl-tRNA (Met) + 23 L-Phenylalanyl-tRNA(Phe) + 21 L-Prolyl-tRNA(Pro) + 39 L-Seryl-tRNA(Ser) + 43 L-Threonyl-tRNA(Thr) + 8 L-Tryptophanyl-tRNA(Trp) + 37 L-Valyl-tRNA(Val) + 41 L-Aspartyl-tRNA(Asp) + 40 L-Glutamyl-tRNA(Glu) => 2554 H+ + 2554 Phosphate + 1277 ADP + 1277 GDP + 19 tRNA(Tyr) + 57 tRNA(Ala) + 38 tRNA(Arg) + 20 tRNA(Asn) + 14 tRNA(Cys) + 19 tRNA(Gln) + 60 tRNA(Gly) + 29 tRNA(His) + 34 tRNA(Ile) + 48 tRNA(Leu) + 29 tRNA(Lys) + 19 tRNA(Met) + 23 tRNA(Phe) + 21 tRNA(Pro) + 39 tRNA(Ser) + 43 tRNA(Thr) + 8 tRNA(Trp) + 37 tRNA(Val) + 41 tRNA(Asp) + 40 tRNA (Glu) + PAS_chr4_0733_peptide  (cytoplasm)

16139. r_PAS_chr4_0735_peptide_translation
   806 H2O + 403 ATP + 403 GTP + 5 L-Tyrosyl-tRNA(Tyr) + 7 L-Alanyl-tRNA(Ala) + 3 L-Arginyl-tRNA(Arg) + 8 L-Asparaginyl-tRNA(Asn) + 2 L-Cysteinyl-tRNA(Cys) + 3 L-Glutaminyl-tRNA(Gln) + 12 Glycyl-tRNA(Gly) + 2 L-Histidyl-tRNA(His) + 20 L-Isoleucyl-tRNA(Ile) + 15 L-Leucyl-tRNA(Leu) + 17 L-Lysine-tRNA (Lys) + 5 L-Methionyl-tRNA (Met) + 12 L-Phenylalanyl-tRNA(Phe) + 13 L-Prolyl-tRNA(Pro) + 11 L-Seryl-tRNA(Ser) + 10 L-Threonyl-tRNA(Thr) + 7 L-Tryptophanyl-tRNA(Trp) + 15 L-Valyl-tRNA(Val) + 14 L-Aspartyl-tRNA(Asp) + 20 L-Glutamyl-tRNA(Glu) => 806 H+ + 806 Phosphate + 403 ADP + 403 GDP + 5 tRNA(Tyr) + 7 tRNA(Ala) + 3 tRNA(Arg) + 8 tRNA(Asn) + 2 tRNA(Cys) + 3 tRNA(Gln) + 12 tRNA(Gly) + 2 tRNA(His) + 20 tRNA(Ile) + 15 tRNA(Leu) + 17 tRNA(Lys) + 5 tRNA(Met) + 12 tRNA(Phe) + 13 tRNA(Pro) + 11 tRNA(Ser) + 10 tRNA(Thr) + 7 tRNA(Trp) + 15 tRNA(Val) + 14 tRNA(Asp) + 20 tRNA (Glu) + PAS_chr4_0735_peptide  (cytoplasm)

16140. r_PAS_chr4_0736_peptide_translation
   1770 H2O + 885 ATP + 885 GTP + 10 L-Tyrosyl-tRNA(Tyr) + 28 L-Alanyl-tRNA(Ala) + 32 L-Arginyl-tRNA(Arg) + 14 L-Asparaginyl-tRNA(Asn) + 7 L-Cysteinyl-tRNA(Cys) + 16 L-Glutaminyl-tRNA(Gln) + 33 Glycyl-tRNA(Gly) + L-Histidyl-tRNA(His) + 32 L-Isoleucyl-tRNA(Ile) + 31 L-Leucyl-tRNA(Leu) + 34 L-Lysine-tRNA (Lys) + 15 L-Methionyl-tRNA (Met) + 14 L-Phenylalanyl-tRNA(Phe) + 25 L-Prolyl-tRNA(Pro) + 21 L-Seryl-tRNA(Ser) + 26 L-Threonyl-tRNA(Thr) + 3 L-Tryptophanyl-tRNA(Trp) + 30 L-Valyl-tRNA(Val) + 28 L-Aspartyl-tRNA(Asp) + 42 L-Glutamyl-tRNA(Glu) => 1770 H+ + 1770 Phosphate + 885 ADP + 885 GDP + 10 tRNA(Tyr) + 28 tRNA(Ala) + 32 tRNA(Arg) + 14 tRNA(Asn) + 7 tRNA(Cys) + 16 tRNA(Gln) + 33 tRNA(Gly) + tRNA(His) + 32 tRNA(Ile) + 31 tRNA(Leu) + 34 tRNA(Lys) + 15 tRNA(Met) + 14 tRNA(Phe) + 25 tRNA(Pro) + 21 tRNA(Ser) + 26 tRNA(Thr) + 3 tRNA(Trp) + 30 tRNA(Val) + 28 tRNA(Asp) + 42 tRNA (Glu) + PAS_chr4_0736_peptide  (cytoplasm)

16141. r_PAS_chr4_0737_peptide_translation
   1214 H2O + 607 ATP + 607 GTP + 9 L-Tyrosyl-tRNA(Tyr) + 20 L-Alanyl-tRNA(Ala) + 5 L-Arginyl-tRNA(Arg) + 16 L-Asparaginyl-tRNA(Asn) + L-Cysteinyl-tRNA(Cys) + 10 L-Glutaminyl-tRNA(Gln) + 20 Glycyl-tRNA(Gly) + 7 L-Histidyl-tRNA(His) + 16 L-Isoleucyl-tRNA(Ile) + 28 L-Leucyl-tRNA(Leu) + 33 L-Lysine-tRNA (Lys) + 4 L-Methionyl-tRNA (Met) + 19 L-Phenylalanyl-tRNA(Phe) + 21 L-Prolyl-tRNA(Pro) + 20 L-Seryl-tRNA(Ser) + 17 L-Threonyl-tRNA(Thr) + 3 L-Tryptophanyl-tRNA(Trp) + 20 L-Valyl-tRNA(Val) + 17 L-Aspartyl-tRNA(Asp) + 17 L-Glutamyl-tRNA(Glu) => 1214 H+ + 1214 Phosphate + 607 ADP + 607 GDP + 9 tRNA(Tyr) + 20 tRNA(Ala) + 5 tRNA(Arg) + 16 tRNA(Asn) + tRNA(Cys) + 10 tRNA(Gln) + 20 tRNA(Gly) + 7 tRNA(His) + 16 tRNA(Ile) + 28 tRNA(Leu) + 33 tRNA(Lys) + 4 tRNA(Met) + 19 tRNA(Phe) + 21 tRNA(Pro) + 20 tRNA(Ser) + 17 tRNA(Thr) + 3 tRNA(Trp) + 20 tRNA(Val) + 17 tRNA(Asp) + 17 tRNA (Glu) + PAS_chr4_0737_peptide  (cytoplasm)

16142. r_PAS_chr4_0743_peptide_translation
   1666 H2O + 833 ATP + 833 GTP + 22 L-Tyrosyl-tRNA(Tyr) + 26 L-Alanyl-tRNA(Ala) + 12 L-Arginyl-tRNA(Arg) + 12 L-Asparaginyl-tRNA(Asn) + 7 L-Cysteinyl-tRNA(Cys) + 9 L-Glutaminyl-tRNA(Gln) + 24 Glycyl-tRNA(Gly) + 22 L-Histidyl-tRNA(His) + 26 L-Isoleucyl-tRNA(Ile) + 27 L-Leucyl-tRNA(Leu) + 24 L-Lysine-tRNA (Lys) + 10 L-Methionyl-tRNA (Met) + 30 L-Phenylalanyl-tRNA(Phe) + 16 L-Prolyl-tRNA(Pro) + 32 L-Seryl-tRNA(Ser) + 29 L-Threonyl-tRNA(Thr) + 15 L-Tryptophanyl-tRNA(Trp) + 37 L-Valyl-tRNA(Val) + 18 L-Aspartyl-tRNA(Asp) + 18 L-Glutamyl-tRNA(Glu) => 1666 H+ + 1666 Phosphate + 833 ADP + 833 GDP + 22 tRNA(Tyr) + 26 tRNA(Ala) + 12 tRNA(Arg) + 12 tRNA(Asn) + 7 tRNA(Cys) + 9 tRNA(Gln) + 24 tRNA(Gly) + 22 tRNA(His) + 26 tRNA(Ile) + 27 tRNA(Leu) + 24 tRNA(Lys) + 10 tRNA(Met) + 30 tRNA(Phe) + 16 tRNA(Pro) + 32 tRNA(Ser) + 29 tRNA(Thr) + 15 tRNA(Trp) + 37 tRNA(Val) + 18 tRNA(Asp) + 18 tRNA (Glu) + PAS_chr4_0743_peptide  (cytoplasm)

16143. r_PAS_chr4_0744_peptide_translation
   786 H2O + 393 ATP + 393 GTP + 4 L-Tyrosyl-tRNA(Tyr) + 8 L-Alanyl-tRNA(Ala) + 12 L-Arginyl-tRNA(Arg) + 10 L-Asparaginyl-tRNA(Asn) + 5 L-Glutaminyl-tRNA(Gln) + 12 Glycyl-tRNA(Gly) + 4 L-Histidyl-tRNA(His) + 13 L-Isoleucyl-tRNA(Ile) + 16 L-Leucyl-tRNA(Leu) + 17 L-Lysine-tRNA (Lys) + 11 L-Methionyl-tRNA (Met) + 12 L-Phenylalanyl-tRNA(Phe) + 10 L-Prolyl-tRNA(Pro) + 13 L-Seryl-tRNA(Ser) + 13 L-Threonyl-tRNA(Thr) + 3 L-Tryptophanyl-tRNA(Trp) + 15 L-Valyl-tRNA(Val) + 11 L-Aspartyl-tRNA(Asp) + 7 L-Glutamyl-tRNA(Glu) => 786 H+ + 786 Phosphate + 393 ADP + 393 GDP + 4 tRNA(Tyr) + 8 tRNA(Ala) + 12 tRNA(Arg) + 10 tRNA(Asn) + 5 tRNA(Gln) + 12 tRNA(Gly) + 4 tRNA(His) + 13 tRNA(Ile) + 16 tRNA(Leu) + 17 tRNA(Lys) + 11 tRNA(Met) + 12 tRNA(Phe) + 10 tRNA(Pro) + 13 tRNA(Ser) + 13 tRNA(Thr) + 3 tRNA(Trp) + 15 tRNA(Val) + 11 tRNA(Asp) + 7 tRNA (Glu) + PAS_chr4_0744_peptide  (cytoplasm)

16144. r_PAS_chr4_0777_peptide_translation
   3014 H2O + 1507 ATP + 1507 GTP + 43 L-Tyrosyl-tRNA(Tyr) + 46 L-Alanyl-tRNA(Ala) + 28 L-Arginyl-tRNA(Arg) + 33 L-Asparaginyl-tRNA(Asn) + 11 L-Cysteinyl-tRNA(Cys) + 28 L-Glutaminyl-tRNA(Gln) + 43 Glycyl-tRNA(Gly) + 23 L-Histidyl-tRNA(His) + 36 L-Isoleucyl-tRNA(Ile) + 81 L-Leucyl-tRNA(Leu) + 44 L-Lysine-tRNA (Lys) + 19 L-Methionyl-tRNA (Met) + 47 L-Phenylalanyl-tRNA(Phe) + 27 L-Prolyl-tRNA(Pro) + 65 L-Seryl-tRNA(Ser) + 42 L-Threonyl-tRNA(Thr) + 25 L-Tryptophanyl-tRNA(Trp) + 56 L-Valyl-tRNA(Val) + 31 L-Aspartyl-tRNA(Asp) + 25 L-Glutamyl-tRNA(Glu) => 3014 H+ + 3014 Phosphate + 1507 ADP + 1507 GDP + 43 tRNA(Tyr) + 46 tRNA(Ala) + 28 tRNA(Arg) + 33 tRNA(Asn) + 11 tRNA(Cys) + 28 tRNA(Gln) + 43 tRNA(Gly) + 23 tRNA(His) + 36 tRNA(Ile) + 81 tRNA(Leu) + 44 tRNA(Lys) + 19 tRNA(Met) + 47 tRNA(Phe) + 27 tRNA(Pro) + 65 tRNA(Ser) + 42 tRNA(Thr) + 25 tRNA(Trp) + 56 tRNA(Val) + 31 tRNA(Asp) + 25 tRNA (Glu) + PAS_chr4_0777_peptide  (cytoplasm)

16145. r_PAS_chr4_0780_peptide_translation
   1114 H2O + 557 ATP + 557 GTP + 17 L-Tyrosyl-tRNA(Tyr) + 16 L-Alanyl-tRNA(Ala) + 12 L-Arginyl-tRNA(Arg) + 17 L-Asparaginyl-tRNA(Asn) + 6 L-Glutaminyl-tRNA(Gln) + 10 Glycyl-tRNA(Gly) + 7 L-Histidyl-tRNA(His) + 17 L-Isoleucyl-tRNA(Ile) + 30 L-Leucyl-tRNA(Leu) + 21 L-Lysine-tRNA (Lys) + 6 L-Methionyl-tRNA (Met) + 18 L-Phenylalanyl-tRNA(Phe) + 13 L-Prolyl-tRNA(Pro) + 23 L-Seryl-tRNA(Ser) + 14 L-Threonyl-tRNA(Thr) + 7 L-Tryptophanyl-tRNA(Trp) + 20 L-Valyl-tRNA(Val) + 13 L-Aspartyl-tRNA(Asp) + 11 L-Glutamyl-tRNA(Glu) => 1114 H+ + 1114 Phosphate + 557 ADP + 557 GDP + 17 tRNA(Tyr) + 16 tRNA(Ala) + 12 tRNA(Arg) + 17 tRNA(Asn) + 6 tRNA(Gln) + 10 tRNA(Gly) + 7 tRNA(His) + 17 tRNA(Ile) + 30 tRNA(Leu) + 21 tRNA(Lys) + 6 tRNA(Met) + 18 tRNA(Phe) + 13 tRNA(Pro) + 23 tRNA(Ser) + 14 tRNA(Thr) + 7 tRNA(Trp) + 20 tRNA(Val) + 13 tRNA(Asp) + 11 tRNA (Glu) + PAS_chr4_0780_peptide  (cytoplasm)

16146. r_PAS_chr4_0783_peptide_translation
   2490 H2O + 1245 ATP + 1245 GTP + 21 L-Tyrosyl-tRNA(Tyr) + 57 L-Alanyl-tRNA(Ala) + 25 L-Arginyl-tRNA(Arg) + 25 L-Asparaginyl-tRNA(Asn) + 11 L-Cysteinyl-tRNA(Cys) + 19 L-Glutaminyl-tRNA(Gln) + 47 Glycyl-tRNA(Gly) + 12 L-Histidyl-tRNA(His) + 35 L-Isoleucyl-tRNA(Ile) + 55 L-Leucyl-tRNA(Leu) + 38 L-Lysine-tRNA (Lys) + 12 L-Methionyl-tRNA (Met) + 18 L-Phenylalanyl-tRNA(Phe) + 20 L-Prolyl-tRNA(Pro) + 50 L-Seryl-tRNA(Ser) + 43 L-Threonyl-tRNA(Thr) + 13 L-Tryptophanyl-tRNA(Trp) + 40 L-Valyl-tRNA(Val) + 42 L-Aspartyl-tRNA(Asp) + 39 L-Glutamyl-tRNA(Glu) => 2490 H+ + 2490 Phosphate + 1245 ADP + 1245 GDP + 21 tRNA(Tyr) + 57 tRNA(Ala) + 25 tRNA(Arg) + 25 tRNA(Asn) + 11 tRNA(Cys) + 19 tRNA(Gln) + 47 tRNA(Gly) + 12 tRNA(His) + 35 tRNA(Ile) + 55 tRNA(Leu) + 38 tRNA(Lys) + 12 tRNA(Met) + 18 tRNA(Phe) + 20 tRNA(Pro) + 50 tRNA(Ser) + 43 tRNA(Thr) + 13 tRNA(Trp) + 40 tRNA(Val) + 42 tRNA(Asp) + 39 tRNA (Glu) + PAS_chr4_0783_peptide  (cytoplasm)

16147. r_PAS_chr4_0784_peptide_translation
   1310 H2O + 655 ATP + 655 GTP + 17 L-Tyrosyl-tRNA(Tyr) + 30 L-Alanyl-tRNA(Ala) + 8 L-Arginyl-tRNA(Arg) + 11 L-Asparaginyl-tRNA(Asn) + 3 L-Cysteinyl-tRNA(Cys) + 11 L-Glutaminyl-tRNA(Gln) + 38 Glycyl-tRNA(Gly) + 6 L-Histidyl-tRNA(His) + 20 L-Isoleucyl-tRNA(Ile) + 23 L-Leucyl-tRNA(Leu) + 11 L-Lysine-tRNA (Lys) + 6 L-Methionyl-tRNA (Met) + 31 L-Phenylalanyl-tRNA(Phe) + 17 L-Prolyl-tRNA(Pro) + 25 L-Seryl-tRNA(Ser) + 21 L-Threonyl-tRNA(Thr) + 5 L-Tryptophanyl-tRNA(Trp) + 23 L-Valyl-tRNA(Val) + 7 L-Aspartyl-tRNA(Asp) + 14 L-Glutamyl-tRNA(Glu) => 1310 H+ + 1310 Phosphate + 655 ADP + 655 GDP + 17 tRNA(Tyr) + 30 tRNA(Ala) + 8 tRNA(Arg) + 11 tRNA(Asn) + 3 tRNA(Cys) + 11 tRNA(Gln) + 38 tRNA(Gly) + 6 tRNA(His) + 20 tRNA(Ile) + 23 tRNA(Leu) + 11 tRNA(Lys) + 6 tRNA(Met) + 31 tRNA(Phe) + 17 tRNA(Pro) + 25 tRNA(Ser) + 21 tRNA(Thr) + 5 tRNA(Trp) + 23 tRNA(Val) + 7 tRNA(Asp) + 14 tRNA (Glu) + PAS_chr4_0784_peptide  (cytoplasm)

16148. r_PAS_chr4_0785_peptide_translation
   1490 H2O + 745 ATP + 745 GTP + 19 L-Tyrosyl-tRNA(Tyr) + 30 L-Alanyl-tRNA(Ala) + 21 L-Arginyl-tRNA(Arg) + 16 L-Asparaginyl-tRNA(Asn) + 7 L-Cysteinyl-tRNA(Cys) + 12 L-Glutaminyl-tRNA(Gln) + 35 Glycyl-tRNA(Gly) + 11 L-Histidyl-tRNA(His) + 25 L-Isoleucyl-tRNA(Ile) + 20 L-Leucyl-tRNA(Leu) + 21 L-Lysine-tRNA (Lys) + 11 L-Methionyl-tRNA (Met) + 10 L-Phenylalanyl-tRNA(Phe) + 19 L-Prolyl-tRNA(Pro) + 27 L-Seryl-tRNA(Ser) + 14 L-Threonyl-tRNA(Thr) + 8 L-Tryptophanyl-tRNA(Trp) + 19 L-Valyl-tRNA(Val) + 23 L-Aspartyl-tRNA(Asp) + 24 L-Glutamyl-tRNA(Glu) => 1490 H+ + 1490 Phosphate + 745 ADP + 745 GDP + 19 tRNA(Tyr) + 30 tRNA(Ala) + 21 tRNA(Arg) + 16 tRNA(Asn) + 7 tRNA(Cys) + 12 tRNA(Gln) + 35 tRNA(Gly) + 11 tRNA(His) + 25 tRNA(Ile) + 20 tRNA(Leu) + 21 tRNA(Lys) + 11 tRNA(Met) + 10 tRNA(Phe) + 19 tRNA(Pro) + 27 tRNA(Ser) + 14 tRNA(Thr) + 8 tRNA(Trp) + 19 tRNA(Val) + 23 tRNA(Asp) + 24 tRNA (Glu) + PAS_chr4_0785_peptide  (cytoplasm)

16149. r_PAS_chr4_0786_peptide_translation
   622 H2O + 311 ATP + 311 GTP + L-Tyrosyl-tRNA(Tyr) + 13 L-Alanyl-tRNA(Ala) + 5 L-Arginyl-tRNA(Arg) + 8 L-Asparaginyl-tRNA(Asn) + 2 L-Cysteinyl-tRNA(Cys) + 3 L-Glutaminyl-tRNA(Gln) + 25 Glycyl-tRNA(Gly) + 7 L-Histidyl-tRNA(His) + 8 L-Isoleucyl-tRNA(Ile) + 7 L-Leucyl-tRNA(Leu) + 8 L-Lysine-tRNA (Lys) + 2 L-Methionyl-tRNA (Met) + 5 L-Phenylalanyl-tRNA(Phe) + 6 L-Prolyl-tRNA(Pro) + 9 L-Seryl-tRNA(Ser) + 15 L-Threonyl-tRNA(Thr) + 14 L-Valyl-tRNA(Val) + 11 L-Aspartyl-tRNA(Asp) + 6 L-Glutamyl-tRNA(Glu) => 622 H+ + 622 Phosphate + 311 ADP + 311 GDP + tRNA(Tyr) + 13 tRNA(Ala) + 5 tRNA(Arg) + 8 tRNA(Asn) + 2 tRNA(Cys) + 3 tRNA(Gln) + 25 tRNA(Gly) + 7 tRNA(His) + 8 tRNA(Ile) + 7 tRNA(Leu) + 8 tRNA(Lys) + 2 tRNA(Met) + 5 tRNA(Phe) + 6 tRNA(Pro) + 9 tRNA(Ser) + 15 tRNA(Thr) + 14 tRNA(Val) + 11 tRNA(Asp) + 6 tRNA (Glu) + PAS_chr4_0786_peptide  (cytoplasm)

16150. r_PAS_chr4_0788_peptide_translation
   1026 H2O + 513 ATP + 513 GTP + 10 L-Tyrosyl-tRNA(Tyr) + 13 L-Alanyl-tRNA(Ala) + 7 L-Arginyl-tRNA(Arg) + 25 L-Asparaginyl-tRNA(Asn) + 4 L-Cysteinyl-tRNA(Cys) + 16 L-Glutaminyl-tRNA(Gln) + 13 Glycyl-tRNA(Gly) + 6 L-Histidyl-tRNA(His) + 13 L-Isoleucyl-tRNA(Ile) + 25 L-Leucyl-tRNA(Leu) + 13 L-Lysine-tRNA (Lys) + 3 L-Methionyl-tRNA (Met) + 17 L-Phenylalanyl-tRNA(Phe) + 7 L-Prolyl-tRNA(Pro) + 19 L-Seryl-tRNA(Ser) + 16 L-Threonyl-tRNA(Thr) + 6 L-Tryptophanyl-tRNA(Trp) + 15 L-Valyl-tRNA(Val) + 14 L-Aspartyl-tRNA(Asp) + 14 L-Glutamyl-tRNA(Glu) => 1026 H+ + 1026 Phosphate + 513 ADP + 513 GDP + 10 tRNA(Tyr) + 13 tRNA(Ala) + 7 tRNA(Arg) + 25 tRNA(Asn) + 4 tRNA(Cys) + 16 tRNA(Gln) + 13 tRNA(Gly) + 6 tRNA(His) + 13 tRNA(Ile) + 25 tRNA(Leu) + 13 tRNA(Lys) + 3 tRNA(Met) + 17 tRNA(Phe) + 7 tRNA(Pro) + 19 tRNA(Ser) + 16 tRNA(Thr) + 6 tRNA(Trp) + 15 tRNA(Val) + 14 tRNA(Asp) + 14 tRNA (Glu) + PAS_chr4_0788_peptide  (cytoplasm)

16151. r_PAS_chr4_0790_peptide_translation
   4342 H2O + 2171 ATP + 2171 GTP + 49 L-Tyrosyl-tRNA(Tyr) + 38 L-Alanyl-tRNA(Ala) + 48 L-Arginyl-tRNA(Arg) + 61 L-Asparaginyl-tRNA(Asn) + 12 L-Cysteinyl-tRNA(Cys) + 35 L-Glutaminyl-tRNA(Gln) + 67 Glycyl-tRNA(Gly) + 28 L-Histidyl-tRNA(His) + 70 L-Isoleucyl-tRNA(Ile) + 92 L-Leucyl-tRNA(Leu) + 85 L-Lysine-tRNA (Lys) + 17 L-Methionyl-tRNA (Met) + 59 L-Phenylalanyl-tRNA(Phe) + 51 L-Prolyl-tRNA(Pro) + 72 L-Seryl-tRNA(Ser) + 61 L-Threonyl-tRNA(Thr) + 21 L-Tryptophanyl-tRNA(Trp) + 68 L-Valyl-tRNA(Val) + 84 L-Aspartyl-tRNA(Asp) + 67 L-Glutamyl-tRNA(Glu) => 4342 H+ + 4342 Phosphate + 2171 ADP + 2171 GDP + 49 tRNA(Tyr) + 38 tRNA(Ala) + 48 tRNA(Arg) + 61 tRNA(Asn) + 12 tRNA(Cys) + 35 tRNA(Gln) + 67 tRNA(Gly) + 28 tRNA(His) + 70 tRNA(Ile) + 92 tRNA(Leu) + 85 tRNA(Lys) + 17 tRNA(Met) + 59 tRNA(Phe) + 51 tRNA(Pro) + 72 tRNA(Ser) + 61 tRNA(Thr) + 21 tRNA(Trp) + 68 tRNA(Val) + 84 tRNA(Asp) + 67 tRNA (Glu) + PAS_chr4_0790_peptide  (cytoplasm)

16152. r_PAS_chr4_0795_peptide_translation
   2774 H2O + 1387 ATP + 1387 GTP + 19 L-Tyrosyl-tRNA(Tyr) + 58 L-Alanyl-tRNA(Ala) + 25 L-Arginyl-tRNA(Arg) + 41 L-Asparaginyl-tRNA(Asn) + 6 L-Cysteinyl-tRNA(Cys) + 16 L-Glutaminyl-tRNA(Gln) + 64 Glycyl-tRNA(Gly) + 9 L-Histidyl-tRNA(His) + 49 L-Isoleucyl-tRNA(Ile) + 55 L-Leucyl-tRNA(Leu) + 51 L-Lysine-tRNA (Lys) + 15 L-Methionyl-tRNA (Met) + 20 L-Phenylalanyl-tRNA(Phe) + 28 L-Prolyl-tRNA(Pro) + 52 L-Seryl-tRNA(Ser) + 39 L-Threonyl-tRNA(Thr) + 10 L-Tryptophanyl-tRNA(Trp) + 50 L-Valyl-tRNA(Val) + 36 L-Aspartyl-tRNA(Asp) + 50 L-Glutamyl-tRNA(Glu) => 2774 H+ + 2774 Phosphate + 1387 ADP + 1387 GDP + 19 tRNA(Tyr) + 58 tRNA(Ala) + 25 tRNA(Arg) + 41 tRNA(Asn) + 6 tRNA(Cys) + 16 tRNA(Gln) + 64 tRNA(Gly) + 9 tRNA(His) + 49 tRNA(Ile) + 55 tRNA(Leu) + 51 tRNA(Lys) + 15 tRNA(Met) + 20 tRNA(Phe) + 28 tRNA(Pro) + 52 tRNA(Ser) + 39 tRNA(Thr) + 10 tRNA(Trp) + 50 tRNA(Val) + 36 tRNA(Asp) + 50 tRNA (Glu) + PAS_chr4_0795_peptide  (cytoplasm)

16153. r_PAS_chr4_0806_peptide_translation
   2738 H2O + 1369 ATP + 1369 GTP + 29 L-Tyrosyl-tRNA(Tyr) + 34 L-Alanyl-tRNA(Ala) + 25 L-Arginyl-tRNA(Arg) + 39 L-Asparaginyl-tRNA(Asn) + 6 L-Cysteinyl-tRNA(Cys) + 24 L-Glutaminyl-tRNA(Gln) + 39 Glycyl-tRNA(Gly) + 19 L-Histidyl-tRNA(His) + 36 L-Isoleucyl-tRNA(Ile) + 62 L-Leucyl-tRNA(Leu) + 40 L-Lysine-tRNA (Lys) + 11 L-Methionyl-tRNA (Met) + 41 L-Phenylalanyl-tRNA(Phe) + 31 L-Prolyl-tRNA(Pro) + 55 L-Seryl-tRNA(Ser) + 49 L-Threonyl-tRNA(Thr) + 7 L-Tryptophanyl-tRNA(Trp) + 42 L-Valyl-tRNA(Val) + 42 L-Aspartyl-tRNA(Asp) + 53 L-Glutamyl-tRNA(Glu) => 2738 H+ + 2738 Phosphate + 1369 ADP + 1369 GDP + 29 tRNA(Tyr) + 34 tRNA(Ala) + 25 tRNA(Arg) + 39 tRNA(Asn) + 6 tRNA(Cys) + 24 tRNA(Gln) + 39 tRNA(Gly) + 19 tRNA(His) + 36 tRNA(Ile) + 62 tRNA(Leu) + 40 tRNA(Lys) + 11 tRNA(Met) + 41 tRNA(Phe) + 31 tRNA(Pro) + 55 tRNA(Ser) + 49 tRNA(Thr) + 7 tRNA(Trp) + 42 tRNA(Val) + 42 tRNA(Asp) + 53 tRNA (Glu) + PAS_chr4_0806_peptide  (cytoplasm)